Pantothenate and CoA biosynthesis in Haemophilus haemolyticus
Subsystem of 726.440 (emmamglass/PATHGENN), a genome-scale metabolic model of Haemophilus haemolyticus. It holds 12 reactions and 13 genes.
The model file names no subsystems; reactions are grouped by the subsystem or pathway that their identifiers have in BiGG, VMH, KEGG or MetaCyc, so a group may be only a fragment of its pathway.
The model names genes by KEGG entries, such as hhz:NCTC10839_01274. These are probably homologs, not this organism's own genes.

1. Acetolactate Synthase (rxn33164_c), EC 2.2.1.6
   2 Pyruvate + H+ -> ALCTT + CO2  (cytosol)
   Genes: hhz:NCTC10839_01274 or hhz:NCTC10839_00363 or hhz:NCTC10839_01273 or hhz:NCTC10839_00364

2. 2,3-Dihydroxy-3-Methylbutanoate:Nadp+ Oxidoreductase (Isomerizing) (rxn33637_c), EC 1.1.1.86
   NADPH + H+ + ALCTT <-> NADP + 2,3-Dihydroxy-isovalerate  (cytosol)
   Genes: hih:NF38_01720

3. 2,3-Dihydroxy-3-methylbutanoate hydro-lyase (rxn32553_c), EC 4.2.1.9
   2,3-Dihydroxy-isovalerate -> H2O + 3-Methyl-2-oxobutanoate  (cytosol)
   Genes: hit:NTHI0895

4. CoA:apo-[acyl-carrier-protein] pantetheinephosphotransferase (rxn06023_c), EC 2.7.8.-, 2.7.8.7
   apo-ACP + CoA <-> Adenosine 3-5-bisphosphate + ACP  (cytosol)
   Genes: hay:C3V42_06595

5. ATP:pantothenate 4'-phosphotransferase (rxn02128_c), EC 2.7.1.33, 2.7.1.34
   Pantetheine + ATP <-> Phosphopantetheine + ADP + H+  (cytosol)
   Genes: hhz:NCTC10839_00414

6. Dephospho-CoA nucleotidohydrolase (rxn02176_c), EC 3.6.1.9
   Dephospho-CoA + H2O <-> Phosphopantetheine + AMP + 2 H+  (cytosol)
   Genes: hit:NTHI0591

7. Pantetheine-Phosphate Adenylyltransferase (rxn32643_c), EC 2.7.7.3
   ATP + Phosphopantetheine -> PPi + Dephospho-CoA  (cytosol)
   Genes: hiz:R2866_1824

8. Dephospho-Coa Kinase (rxn33067_c), EC 2.7.1.24
   ATP + Dephospho-CoA -> ADP + CoA + H+  (cytosol)
   Genes: hit:NTHI1055 or apag:EIA51_08545

9. ATP:pantothenate 4'-phosphotransferase (rxn12510_c), EC 2.7.1.33
   PAN + ATP <-> ADP + H+ + 4-phosphopantothenate  (cytosol)
   Genes: hhz:NCTC10839_00414

10. (R)-4'-Phosphopantothenate:L-Cysteine Ligase (rxn09177_c), EC 6.3.2.5
   4-phosphopantothenate + CTP + L-Cysteine -> PPi + CMP + 2 H+ + (R)-4'-Phosphopantothenoyl-L-cysteine  (cytosol)
   Genes: hhz:NCTC10839_01861

11. N-[(R)-4'-Phosphopantothenoyl]-L-cysteine carboxy-lyase (rxn02341_c), EC 4.1.1.36
   (R)-4'-Phosphopantothenoyl-L-cysteine + H+ -> CO2 + Phosphopantetheine  (cytosol)
   Genes: hhz:NCTC10839_01861

12. ATP:pantothenate 4'-phosphotransferase (rxn03047_c), EC 2.7.1.33
   N-Pantothenoylcysteine + ATP <-> ADP + H+ + (R)-4'-Phosphopantothenoyl-L-cysteine  (cytosol)
   Genes: hhz:NCTC10839_00414